Exchange/demand reaction in Lachnoclostridium nov ERR1022387
Subsystem of AGORA2 Lachnoclostridium nov ERR1022387, a genome-scale metabolic model of Lachnoclostridium nov ERR1022387, version 2.01. It holds 114 reactions and 115 genes.
Reactions are grouped by the subsystem they have in other AGORA2 strains.

1. Demand for ATP, Cytosolic
   ATP + H2O -> ADP + H+ + phosphate  (cytoplasm)

2. DNA replication
   -> DNA replication  (cytoplasm)
   Genes: ERR1022387.contigs.RAST.CDS.1247 and ERR1022387.contigs.RAST.CDS.232 and unknown gene and ERR1022387.contigs.RAST.CDS.95 and unknown gene and (ERR1022387.contigs.RAST.CDS.692 or ERR1022387.contigs.RAST.CDS.229) and (ERR1022387.contigs.RAST.CDS.693 or ERR1022387.contigs.RAST.CDS.228) and ERR1022387.contigs.RAST.CDS.233 and ERR1022387.contigs.RAST.CDS.72 and (ERR1022387.contigs.RAST.CDS.2536 or ERR1022387.contigs.RAST.CDS.378 or ERR1022387.contigs.RAST.CDS.1928 or ERR1022387.contigs.RAST.CDS.2022 or ERR1022387.contigs.RAST.CDS.1808 or ERR1022387.contigs.RAST.CDS.2121) and ERR1022387.contigs.RAST.CDS.143 and ERR1022387.contigs.RAST.CDS.311 and (ERR1022387.contigs.RAST.CDS.975 or ERR1022387.contigs.RAST.CDS.2712 or ERR1022387.contigs.RAST.CDS.1042) and unknown gene and ERR1022387.contigs.RAST.CDS.2630 and ERR1022387.contigs.RAST.CDS.2341 and ERR1022387.contigs.RAST.CDS.2629 and (ERR1022387.contigs.RAST.CDS.2571 or ERR1022387.contigs.RAST.CDS.1190) and unknown gene and (ERR1022387.contigs.RAST.CDS.2313 or ERR1022387.contigs.RAST.CDS.1624) and ERR1022387.contigs.RAST.CDS.2072 and (ERR1022387.contigs.RAST.CDS.266 or ERR1022387.contigs.RAST.CDS.1752 or ERR1022387.contigs.RAST.CDS.2026 or ERR1022387.contigs.RAST.CDS.2847) and ERR1022387.contigs.RAST.CDS.2608

3. Protein biosynthesis
   -> Protein biosynthesis  (cytoplasm)
   Genes: ERR1022387.contigs.RAST.CDS.1431 and ERR1022387.contigs.RAST.CDS.265 and ERR1022387.contigs.RAST.CDS.703 and ERR1022387.contigs.RAST.CDS.656 and unknown gene and ERR1022387.contigs.RAST.CDS.2052 and ERR1022387.contigs.RAST.CDS.2554 and ERR1022387.contigs.RAST.CDS.2708 and ERR1022387.contigs.RAST.CDS.1444 and ERR1022387.contigs.RAST.CDS.1839 and ERR1022387.contigs.RAST.CDS.1437 and unknown gene and ERR1022387.contigs.RAST.CDS.1436 and ERR1022387.contigs.RAST.CDS.1429 and ERR1022387.contigs.RAST.CDS.655 and ERR1022387.contigs.RAST.CDS.390 and unknown gene and ERR1022387.contigs.RAST.CDS.654 and ERR1022387.contigs.RAST.CDS.1765 and ERR1022387.contigs.RAST.CDS.1446 and ERR1022387.contigs.RAST.CDS.2331 and ERR1022387.contigs.RAST.CDS.1455 and ERR1022387.contigs.RAST.CDS.246 and ERR1022387.contigs.RAST.CDS.1441 and ERR1022387.contigs.RAST.CDS.2344 and ERR1022387.contigs.RAST.CDS.689 and ERR1022387.contigs.RAST.CDS.2404 and ERR1022387.contigs.RAST.CDS.1456 and ERR1022387.contigs.RAST.CDS.924 and ERR1022387.contigs.RAST.CDS.263 and ERR1022387.contigs.RAST.CDS.1448 and ERR1022387.contigs.RAST.CDS.1428 and ERR1022387.contigs.RAST.CDS.234 and ERR1022387.contigs.RAST.CDS.1413 and ERR1022387.contigs.RAST.CDS.1439 and ERR1022387.contigs.RAST.CDS.2707 and ERR1022387.contigs.RAST.CDS.1442 and ERR1022387.contigs.RAST.CDS.1348 and ERR1022387.contigs.RAST.CDS.1454 and ERR1022387.contigs.RAST.CDS.660 and ERR1022387.contigs.RAST.CDS.74 and ERR1022387.contigs.RAST.CDS.923 and ERR1022387.contigs.RAST.CDS.1453 and ERR1022387.contigs.RAST.CDS.391 and ERR1022387.contigs.RAST.CDS.1451 and ERR1022387.contigs.RAST.CDS.862 and ERR1022387.contigs.RAST.CDS.730 and ERR1022387.contigs.RAST.CDS.883 and unknown gene and ERR1022387.contigs.RAST.CDS.267 and ERR1022387.contigs.RAST.CDS.1438 and ERR1022387.contigs.RAST.CDS.2548 and ERR1022387.contigs.RAST.CDS.2662 and unknown genes and ERR1022387.contigs.RAST.CDS.594 and ERR1022387.contigs.RAST.CDS.1445 and ERR1022387.contigs.RAST.CDS.2039 and ERR1022387.contigs.RAST.CDS.731 and ERR1022387.contigs.RAST.CDS.1443 and ERR1022387.contigs.RAST.CDS.1347 and ERR1022387.contigs.RAST.CDS.1450 and ERR1022387.contigs.RAST.CDS.1426 and ERR1022387.contigs.RAST.CDS.778 and ERR1022387.contigs.RAST.CDS.1452 and ERR1022387.contigs.RAST.CDS.1440 and ERR1022387.contigs.RAST.CDS.2550 and (ERR1022387.contigs.RAST.CDS.1680 or ERR1022387.contigs.RAST.CDS.1595) and ERR1022387.contigs.RAST.CDS.2335 and ERR1022387.contigs.RAST.CDS.1430 and ERR1022387.contigs.RAST.CDS.1449 and ERR1022387.contigs.RAST.CDS.2582 and ERR1022387.contigs.RAST.CDS.1838 and ERR1022387.contigs.RAST.CDS.1447 and ERR1022387.contigs.RAST.CDS.1620 and ERR1022387.contigs.RAST.CDS.590 and ERR1022387.contigs.RAST.CDS.1357

4. RNA transcription
   -> RNA transcription  (cytoplasm)
   Genes: ERR1022387.contigs.RAST.CDS.652 and ERR1022387.contigs.RAST.CDS.2713 and unknown gene and ERR1022387.contigs.RAST.CDS.591 and unknown gene and ERR1022387.contigs.RAST.CDS.1427 and ERR1022387.contigs.RAST.CDS.1623 and ERR1022387.contigs.RAST.CDS.695 and ERR1022387.contigs.RAST.CDS.235 and ERR1022387.contigs.RAST.CDS.2343 and unknown gene and ERR1022387.contigs.RAST.CDS.258 and ERR1022387.contigs.RAST.CDS.653

Boundary reactions, cytoplasm, leaves the system: 4-Hydroxy-benzyl alcohol; 5-deoxyribose.

Boundary reactions, extracellular, both ways: meso-2,6-Diaminoheptanedioate; Acetate; Acetaldehyde; N-acetyl-D-glucosamine; Adenine; Adenosylcobalamin; L-alanine; L-alanyl-L-aspartate; L-alanyl-L-glutamine; L-alanyl-L-glutamate; L-alanylglycine; L-alanyl-L-histidine; L-alanyl-L-leucine; L-alanyl-L-threonine; Allantoin; L-arabinose; Arbutin; Biotin; calcium(2+); Cob(I)alamin; Cob(II)alamin; Cadmium; cellobiose; L-cysteinylglycine; Choline; Chloride; Carbon dioxide; Co2+; chromate; cytosine; Cu2+; laurate; Dextrin; 2-deoxy-D-ribose; Ethanol; Fe2+; Fe3+; Folate; Formate; D-Fructose; Fumarate; galactitol; D-Glucosamine; D-glucose; L-glutamine; L-glutamate; Glycyl-L-asparagine; Glycyl-L-aspartate; Gly-Cys; Glycyl-L-glutamine; Glycyl-L-glutamate; Glycylleucine; Glycyl-L-methionine; Glycylphenylalanine; Glycylproline; Glycyl-L-tyrosine; proton; Water; Hg2+; L-histidine; Hypoxanthine; L-isoleucine; potassium; D-lactate; Lactose; L-leucine; Maltose; Maltohexaose; maltotriose; D-Mannose; Melibiose; L-methionyl-L-alanine; magnesium; Mn2+; D-Mannitol; Menaquinone 7; Sodium; Ammonium; O2; octadecanoate (n-C18:0); Lead; L-phenylalanine; Protoheme; hydrogenphosphate; (R)-Pantothenate; L-proline; Putrescine; D-ribose; Riboflavin; Salicin; D-glucitol; L-serine; Siroheme; sulfate; Spermidine; Succinate; Sucrose; Thiamin; Trehalose; tetradecanoate (n-C14:0); L-tyrosine; uracil; L-valine; Xanthine; aldehydo-D-xylose; Zinc.

Boundary reactions, cytoplasm, both ways: Produced biomass; Peptidoglycan polymer (n-1 subunits).

Genes: ERR1022387.contigs.RAST.CDS.1247, ERR1022387.contigs.RAST.CDS.232, ERR1022387.contigs.RAST.CDS.95, ERR1022387.contigs.RAST.CDS.692, ERR1022387.contigs.RAST.CDS.229, ERR1022387.contigs.RAST.CDS.693, ERR1022387.contigs.RAST.CDS.228, ERR1022387.contigs.RAST.CDS.233, ERR1022387.contigs.RAST.CDS.72, ERR1022387.contigs.RAST.CDS.2536, ERR1022387.contigs.RAST.CDS.378, ERR1022387.contigs.RAST.CDS.1928, ERR1022387.contigs.RAST.CDS.2022, ERR1022387.contigs.RAST.CDS.1808, ERR1022387.contigs.RAST.CDS.2121, ERR1022387.contigs.RAST.CDS.143, ERR1022387.contigs.RAST.CDS.311, ERR1022387.contigs.RAST.CDS.975, ERR1022387.contigs.RAST.CDS.2712, ERR1022387.contigs.RAST.CDS.1042, ERR1022387.contigs.RAST.CDS.2630, ERR1022387.contigs.RAST.CDS.2341, ERR1022387.contigs.RAST.CDS.2629, ERR1022387.contigs.RAST.CDS.2571, ERR1022387.contigs.RAST.CDS.1190, ERR1022387.contigs.RAST.CDS.2313, ERR1022387.contigs.RAST.CDS.1624, ERR1022387.contigs.RAST.CDS.2072, ERR1022387.contigs.RAST.CDS.266, ERR1022387.contigs.RAST.CDS.1752, ERR1022387.contigs.RAST.CDS.2026, ERR1022387.contigs.RAST.CDS.2847, ERR1022387.contigs.RAST.CDS.2608, ERR1022387.contigs.RAST.CDS.1431, ERR1022387.contigs.RAST.CDS.265, ERR1022387.contigs.RAST.CDS.703, ERR1022387.contigs.RAST.CDS.656, ERR1022387.contigs.RAST.CDS.2052, ERR1022387.contigs.RAST.CDS.2554, ERR1022387.contigs.RAST.CDS.2708, ERR1022387.contigs.RAST.CDS.1444, ERR1022387.contigs.RAST.CDS.1839, ERR1022387.contigs.RAST.CDS.1437, ERR1022387.contigs.RAST.CDS.1436, ERR1022387.contigs.RAST.CDS.1429, ERR1022387.contigs.RAST.CDS.655, ERR1022387.contigs.RAST.CDS.390, ERR1022387.contigs.RAST.CDS.654, ERR1022387.contigs.RAST.CDS.1765, ERR1022387.contigs.RAST.CDS.1446, ERR1022387.contigs.RAST.CDS.2331, ERR1022387.contigs.RAST.CDS.1455, ERR1022387.contigs.RAST.CDS.246, ERR1022387.contigs.RAST.CDS.1441, ERR1022387.contigs.RAST.CDS.2344, ERR1022387.contigs.RAST.CDS.689, ERR1022387.contigs.RAST.CDS.2404, ERR1022387.contigs.RAST.CDS.1456, ERR1022387.contigs.RAST.CDS.924, ERR1022387.contigs.RAST.CDS.263, ERR1022387.contigs.RAST.CDS.1448, ERR1022387.contigs.RAST.CDS.1428, ERR1022387.contigs.RAST.CDS.234, ERR1022387.contigs.RAST.CDS.1413, ERR1022387.contigs.RAST.CDS.1439, ERR1022387.contigs.RAST.CDS.2707, ERR1022387.contigs.RAST.CDS.1442, ERR1022387.contigs.RAST.CDS.1348, ERR1022387.contigs.RAST.CDS.1454, ERR1022387.contigs.RAST.CDS.660, ERR1022387.contigs.RAST.CDS.74, ERR1022387.contigs.RAST.CDS.923, ERR1022387.contigs.RAST.CDS.1453, ERR1022387.contigs.RAST.CDS.391, ERR1022387.contigs.RAST.CDS.1451, ERR1022387.contigs.RAST.CDS.862, ERR1022387.contigs.RAST.CDS.730, ERR1022387.contigs.RAST.CDS.883, ERR1022387.contigs.RAST.CDS.267, ERR1022387.contigs.RAST.CDS.1438, ERR1022387.contigs.RAST.CDS.2548, ERR1022387.contigs.RAST.CDS.2662, ERR1022387.contigs.RAST.CDS.594, ERR1022387.contigs.RAST.CDS.1445, ERR1022387.contigs.RAST.CDS.2039, ERR1022387.contigs.RAST.CDS.731, ERR1022387.contigs.RAST.CDS.1443, ERR1022387.contigs.RAST.CDS.1347, ERR1022387.contigs.RAST.CDS.1450, ERR1022387.contigs.RAST.CDS.1426, ERR1022387.contigs.RAST.CDS.778, ERR1022387.contigs.RAST.CDS.1452, ERR1022387.contigs.RAST.CDS.1440, ERR1022387.contigs.RAST.CDS.2550, ERR1022387.contigs.RAST.CDS.1680, ERR1022387.contigs.RAST.CDS.1595, ERR1022387.contigs.RAST.CDS.2335, ERR1022387.contigs.RAST.CDS.1430, ERR1022387.contigs.RAST.CDS.1449, ERR1022387.contigs.RAST.CDS.2582, ERR1022387.contigs.RAST.CDS.1838, ERR1022387.contigs.RAST.CDS.1447, ERR1022387.contigs.RAST.CDS.1620, ERR1022387.contigs.RAST.CDS.590, ERR1022387.contigs.RAST.CDS.1357, ERR1022387.contigs.RAST.CDS.652, ERR1022387.contigs.RAST.CDS.2713, ERR1022387.contigs.RAST.CDS.591, ERR1022387.contigs.RAST.CDS.1427, ERR1022387.contigs.RAST.CDS.1623, ERR1022387.contigs.RAST.CDS.695, ERR1022387.contigs.RAST.CDS.235, ERR1022387.contigs.RAST.CDS.2343, ERR1022387.contigs.RAST.CDS.258, ERR1022387.contigs.RAST.CDS.653